beta-Alanine metabolism in Acidobacterium capsulatum (strain ATCC 51196 / DSM 11244 / JCM 7670)
Subsystem of Path2Models BMID000000141393, a genome-scale metabolic model of Acidobacterium capsulatum (strain ATCC 51196 / DSM 11244 / JCM 7670). It holds 5 reactions and 6 genes.
The model assigns no subsystems; reactions are grouped by the KEGG pathway of their KEGG reaction, so a group may be only a fragment of its pathway. Arrows are two-way because the pipeline did not curate directions.

reaction | equation | compartment | EC | gene rule | PMID
4-aminobutanal:NAD+ 1-oxidoreductase | H2O + 4-ammoniobutanal + NAD(+) ⇌ 2 H(+) + NADH(2-) + 4-aminobutanoate | intracellular | 1.2.1.-, 1.2.1.19, 1.2.1.3 | ACP_1688 or ACP_3483 | -
3-aminopropanal:NAD+ oxidoreductase | H2O + 3-ammoniopropanal + NAD(+) ⇌ 2 H(+) + NADH(2-) + beta-alanine zwitterion | intracellular | 1.2.1.-, 1.2.1.19, 1.2.1.3, 1.2.1.5, 1.2.1.8 | ACP_1688 or ACP_3483 | -
beta-alanine:2-oxoglutarate aminotransferase | 3-oxopropanoate + L-glutamate ⇌ beta-alanine zwitterion + 2-oxoglutarate | intracellular | 2.6.1.19, 2.6.1.55 | ACP_2217 or MetaCyc_GKF4_2172_MONOMER | -
(R)-Pantoate:beta-alanine ligase (AMP-forming) | H(+) + diphosphate(3-) + AMP + (R)-pantothenate ⇌ beta-alanine zwitterion + ATP + (R)-pantoate | intracellular | 6.3.2.1 | ACP_2002 or MetaCyc_GKF4_1959_MONOMER | -
L-Alanine:3-oxopropanoate aminotransferase | 3-oxopropanoate + L-alanine zwitterion ⇌ beta-alanine zwitterion + pyruvate | intracellular | 2.6.1.18 | ACP_2217 | -